One subsystem of GCA_025148125.1 (dienerlab/2026_strain_course), a genome-scale metabolic model of an organism or community that the file does not name: 8 reactions and 4 genes.

1. L-Aspartate:2-oxoglutarate aminotransferase, EC 2.6.1.1, 2.6.1.57, 2.6.1.27
   2-Oxoglutarate + L-Aspartate <-> L-Glutamate + Oxaloacetate  (cytosol)
   Genes: CP102267_1_3546 or CP102267_1_3565

2. L-Phenylalanine:2-oxoglutarate aminotransferase, EC 2.6.1.1, 2.6.1.57, 2.6.1.27
   2-Oxoglutarate + L-Phenylalanine <-> L-Glutamate + Phenylpyruvate  (cytosol)
   Genes: CP102267_1_3546 or CP102267_1_3565

3. L-Tyrosine:2-oxoglutarate aminotransferase, EC 2.6.1.1, 2.6.1.57, 2.6.1.27
   2-Oxoglutarate + L-Tyrosine <-> L-Glutamate + p-hydroxyphenylpyruvate  (cytosol)
   Genes: CP102267_1_3546 or CP102267_1_3565

4. L-Cysteine:2-oxoglutarate aminotransferase, EC 2.6.1.1, 2.6.1.57, 2.6.1.27
   2-Oxoglutarate + L-Cysteine <-> L-Glutamate + Mercaptopyruvate  (cytosol)
   Genes: CP102267_1_3546 or CP102267_1_3565

5. L-Cysteate:2-oxoglutarate aminotransferase, EC 2.6.1.1, 2.6.1.57, 2.6.1.27
   2-Oxoglutarate + L-Cysteate <-> L-Glutamate + 3-Sulfopyruvate  (cytosol)
   Genes: CP102267_1_3546 or CP102267_1_3565

6. 3-Sulfino-L-alanine:2-oxoglutarate aminotransferase, EC 2.6.1.1, 2.6.1.57, 2.6.1.27
   2-Oxoglutarate + 3-Sulfinoalanine <-> L-Glutamate + 3-Sulfinopyruvate  (cytosol)
   Genes: CP102267_1_3546 or CP102267_1_3565

7. L-erythro-4-Hydroxyglutamate:2-oxoglutarate aminotransferase, EC 2.6.1.1, 2.6.1.57, 2.6.1.27
   2-Oxoglutarate + (2S,4R)-2-amino-4-hydroxypentanedioate <-> L-Glutamate + (2R)-2-hydroxy-4-oxopentanedioate  (cytosol)
   Genes: CP102267_1_3546 or CP102267_1_3565

8. L-Aspartate ammonia-lyase, EC 4.3.1.1
   L-Aspartate -> NH3 + Fumarate  (cytosol)
   Genes: CP102267_1_2269 or CP102267_1_377

Subsystem: L-glutamate degradation II